ecModel_batch (SysBioChalmers/EnzymeConstrained_humanModels): Fatty acid elongation (even-chain)
Organism: Homo sapiens
90 reactions and 15 genes.

1. (arm) (arm_HMR_2190)
   H+ + malonyl-CoA + palmitoyl-CoA => pmet_HMR_2190  (cytosol)
   Genes: ELOVL5 or ELOVL1 or ELOVL4 or ELOVL3 or ELOVL7 or ELOVL6 or ELOVL2

2. (No1) (HMR_2190No1)
   0.00010288 prot_Q9NYP7 [extracellular] + pmet_HMR_2190 [cytosol] => 3-oxooctadecanoyl-CoA [cytosol] + CO2 [cytosol] + CoA [cytosol]
   Genes: ELOVL5

3. (No1) (HMR_2191No1)
   3-oxooctadecanoyl-CoA [cytosol] + H+ [cytosol] + NADPH [cytosol] + 4.7893e-05 prot_Q53GQ0 [extracellular] => 3-hydroxyoctadecanoyl-CoA [cytosol] + NADP+ [cytosol]
   Genes: HSD17B12

4. (arm) (arm_HMR_2193)
   3-hydroxyoctadecanoyl-CoA => pmet_HMR_2193  (cytosol)
   Genes: HACD3 or HIGD2A or HACD1 or HACD4 or HACD2

5. (No1) (HMR_2193No1)
   6.6138e-11 prot_Q9P035 [extracellular] + pmet_HMR_2193 [cytosol] => (2E)-octadecenoyl-CoA [cytosol] + H2O [cytosol]
   Genes: HACD3

6. (arm) (arm_HMR_2194)
   (2E)-octadecenoyl-CoA + H+ + NADPH => pmet_HMR_2194  (cytosol)
   Genes: TECR or TECRL

7. (No1) (HMR_2194No1)
   0.0016244 prot_Q9NZ01 [extracellular] + pmet_HMR_2194 [cytosol] => NADP+ [cytosol] + stearoyl-CoA [cytosol]
   Genes: TECR

8. (arm) (arm_HMR_2201)
   H+ + malonyl-CoA + stearoyl-CoA => pmet_HMR_2201  (cytosol)
   Genes: ELOVL5 or ELOVL1 or ELOVL4 or ELOVL3 or ELOVL7 or ELOVL6 or ELOVL2

9. (No1) (HMR_2201No1)
   0.00010288 prot_Q9NYP7 [extracellular] + pmet_HMR_2201 [cytosol] => 3-oxoeicosanoyl-CoA [cytosol] + CO2 [cytosol] + CoA [cytosol]
   Genes: ELOVL5

10. (No1) (HMR_2202No1)
   3-oxoeicosanoyl-CoA [cytosol] + H+ [cytosol] + NADPH [cytosol] + 4.7893e-05 prot_Q53GQ0 [extracellular] => 3-hydroxyeicosanoyl-CoA [cytosol] + NADP+ [cytosol]
   Genes: HSD17B12

11. (arm) (arm_HMR_2203)
   3-hydroxyeicosanoyl-CoA => pmet_HMR_2203  (cytosol)
   Genes: HACD3 or HIGD2A or HACD1 or HACD4 or HACD2

12. (No1) (HMR_2203No1)
   6.6138e-11 prot_Q9P035 [extracellular] + pmet_HMR_2203 [cytosol] => (2E)-eicosenoyl-CoA [cytosol] + H2O [cytosol]
   Genes: HACD3

13. (arm) (arm_HMR_2204)
   (2E)-eicosenoyl-CoA + H+ + NADPH => pmet_HMR_2204  (cytosol)
   Genes: TECR or TECRL

14. (No1) (HMR_2204No1)
   0.0016244 prot_Q9NZ01 [extracellular] + pmet_HMR_2204 [cytosol] => eicosanoyl-CoA [cytosol] + NADP+ [cytosol]
   Genes: TECR

15. (arm) (arm_HMR_2205)
   eicosanoyl-CoA + H+ + malonyl-CoA => pmet_HMR_2205  (cytosol)
   Genes: ELOVL5 or ELOVL1 or ELOVL4 or ELOVL3 or ELOVL7 or ELOVL6 or ELOVL2

16. (No1) (HMR_2205No1)
   0.00010288 prot_Q9NYP7 [extracellular] + pmet_HMR_2205 [cytosol] => 3-oxodocosanoyl-CoA [cytosol] + CO2 [cytosol] + CoA [cytosol]
   Genes: ELOVL5

17. (No1) (HMR_2208No1)
   3-oxodocosanoyl-CoA [cytosol] + H+ [cytosol] + NADPH [cytosol] + 4.7893e-05 prot_Q53GQ0 [extracellular] => 3-hydroxydocosanoyl-CoA [cytosol] + NADP+ [cytosol]
   Genes: HSD17B12

18. (arm) (arm_HMR_2209)
   3-hydroxydocosanoyl-CoA => pmet_HMR_2209  (cytosol)
   Genes: HACD3 or HIGD2A or HACD1 or HACD4 or HACD2

19. (No1) (HMR_2209No1)
   6.6138e-11 prot_Q9P035 [extracellular] + pmet_HMR_2209 [cytosol] => (2E)-docosenoyl-CoA [cytosol] + H2O [cytosol]
   Genes: HACD3

20. (arm) (arm_HMR_2210)
   (2E)-docosenoyl-CoA + H+ + NADPH => pmet_HMR_2210  (cytosol)
   Genes: TECR or TECRL

21. (No1) (HMR_2210No1)
   0.0016244 prot_Q9NZ01 [extracellular] + pmet_HMR_2210 [cytosol] => docosanoyl-CoA [cytosol] + NADP+ [cytosol]
   Genes: TECR

22. (arm) (arm_HMR_2211)
   docosanoyl-CoA + H+ + malonyl-CoA => pmet_HMR_2211  (cytosol)
   Genes: ELOVL5 or ELOVL1 or ELOVL4 or ELOVL3 or ELOVL7 or ELOVL6 or ELOVL2

23. (No1) (HMR_2211No1)
   0.00010288 prot_Q9NYP7 [extracellular] + pmet_HMR_2211 [cytosol] => 3-oxotetracosanoyl-CoA [cytosol] + CO2 [cytosol] + CoA [cytosol]
   Genes: ELOVL5

24. (No1) (HMR_2212No1)
   3-oxotetracosanoyl-CoA [cytosol] + H+ [cytosol] + NADPH [cytosol] + 4.7893e-05 prot_Q53GQ0 [extracellular] => 3-hydroxytetracosanoyl-CoA [cytosol] + NADP+ [cytosol]
   Genes: HSD17B12

25. (arm) (arm_HMR_2213)
   3-hydroxytetracosanoyl-CoA => pmet_HMR_2213  (cytosol)
   Genes: HACD3 or HIGD2A or HACD1 or HACD4 or HACD2

26. (No1) (HMR_2213No1)
   6.6138e-11 prot_Q9P035 [extracellular] + pmet_HMR_2213 [cytosol] => (2E)-tetracosenoyl-CoA [cytosol] + H2O [cytosol]
   Genes: HACD3

27. (arm) (arm_HMR_2214)
   (2E)-tetracosenoyl-CoA + H+ + NADPH => pmet_HMR_2214  (cytosol)
   Genes: TECR or TECRL

28. (No1) (HMR_2214No1)
   0.0016244 prot_Q9NZ01 [extracellular] + pmet_HMR_2214 [cytosol] => NADP+ [cytosol] + tetracosanoyl-CoA [cytosol]
   Genes: TECR

29. (arm) (arm_HMR_2215)
   H+ + malonyl-CoA + tetracosanoyl-CoA => pmet_HMR_2215  (cytosol)
   Genes: ELOVL5 or ELOVL1 or ELOVL4 or ELOVL3 or ELOVL7 or ELOVL6 or ELOVL2

30. (No1) (HMR_2215No1)
   0.00010288 prot_Q9NYP7 [extracellular] + pmet_HMR_2215 [cytosol] => 3-oxohexacosanoyl-CoA [cytosol] + CO2 [cytosol] + CoA [cytosol]
   Genes: ELOVL5

31. (No1) (HMR_2217No1)
   3-oxohexacosanoyl-CoA [cytosol] + H+ [cytosol] + NADPH [cytosol] + 4.7893e-05 prot_Q53GQ0 [extracellular] => 3-hydroxyhexacosanoyl-CoA [cytosol] + NADP+ [cytosol]
   Genes: HSD17B12

32. (arm) (arm_HMR_2218)
   3-hydroxyhexacosanoyl-CoA => pmet_HMR_2218  (cytosol)
   Genes: HACD3 or HIGD2A or HACD1 or HACD4 or HACD2

33. (No1) (HMR_2218No1)
   6.6138e-11 prot_Q9P035 [extracellular] + pmet_HMR_2218 [cytosol] => (2E)-hexacosenoyl-CoA [cytosol] + H2O [cytosol]
   Genes: HACD3

34. (arm) (arm_HMR_2219)
   (2E)-hexacosenoyl-CoA + H+ + NADPH => pmet_HMR_2219  (cytosol)
   Genes: TECR or TECRL

35. (No1) (HMR_2219No1)
   0.0016244 prot_Q9NZ01 [extracellular] + pmet_HMR_2219 [cytosol] => hexacosanoyl-CoA [cytosol] + NADP+ [cytosol]
   Genes: TECR

36. (No2) (HMR_2219No2)
   0.0016244 prot_Q5HYJ1 [extracellular] + pmet_HMR_2219 [cytosol] => hexacosanoyl-CoA [cytosol] + NADP+ [cytosol]
   Genes: TECRL

37. (No2) (HMR_2218No2)
   6.6138e-11 prot_Q9BW72 [extracellular] + pmet_HMR_2218 [cytosol] => (2E)-hexacosenoyl-CoA [cytosol] + H2O [cytosol]
   Genes: HIGD2A

38. (No3) (HMR_2218No3)
   6.6138e-11 prot_B0YJ81 [extracellular] + pmet_HMR_2218 [cytosol] => (2E)-hexacosenoyl-CoA [cytosol] + H2O [cytosol]
   Genes: HACD1

39. (No4) (HMR_2218No4)
   6.6138e-11 prot_Q5VWC8 [extracellular] + pmet_HMR_2218 [cytosol] => (2E)-hexacosenoyl-CoA [cytosol] + H2O [cytosol]
   Genes: HACD4

40. (No5) (HMR_2218No5)
   6.6138e-11 prot_Q6Y1H2 [extracellular] + pmet_HMR_2218 [cytosol] => (2E)-hexacosenoyl-CoA [cytosol] + H2O [cytosol]
   Genes: HACD2

41. (No2) (HMR_2215No2)
   0.00010288 prot_Q9BW60 [extracellular] + pmet_HMR_2215 [cytosol] => 3-oxohexacosanoyl-CoA [cytosol] + CO2 [cytosol] + CoA [cytosol]
   Genes: ELOVL1

42. (No3) (HMR_2215No3)
   0.00010288 prot_Q9GZR5 [extracellular] + pmet_HMR_2215 [cytosol] => 3-oxohexacosanoyl-CoA [cytosol] + CO2 [cytosol] + CoA [cytosol]
   Genes: ELOVL4

43. (No4) (HMR_2215No4)
   0.00010288 prot_Q9HB03 [extracellular] + pmet_HMR_2215 [cytosol] => 3-oxohexacosanoyl-CoA [cytosol] + CO2 [cytosol] + CoA [cytosol]
   Genes: ELOVL3

44. (No5) (HMR_2215No5)
   0.00010288 prot_A1L3X0 [extracellular] + pmet_HMR_2215 [cytosol] => 3-oxohexacosanoyl-CoA [cytosol] + CO2 [cytosol] + CoA [cytosol]
   Genes: ELOVL7

45. (No6) (HMR_2215No6)
   0.00010288 prot_Q9H5J4 [extracellular] + pmet_HMR_2215 [cytosol] => 3-oxohexacosanoyl-CoA [cytosol] + CO2 [cytosol] + CoA [cytosol]
   Genes: ELOVL6

46. (No7) (HMR_2215No7)
   0.00010288 prot_Q9NXB9 [extracellular] + pmet_HMR_2215 [cytosol] => 3-oxohexacosanoyl-CoA [cytosol] + CO2 [cytosol] + CoA [cytosol]
   Genes: ELOVL2

47. (No2) (HMR_2214No2)
   0.0016244 prot_Q5HYJ1 [extracellular] + pmet_HMR_2214 [cytosol] => NADP+ [cytosol] + tetracosanoyl-CoA [cytosol]
   Genes: TECRL

48. (No2) (HMR_2213No2)
   6.6138e-11 prot_Q9BW72 [extracellular] + pmet_HMR_2213 [cytosol] => (2E)-tetracosenoyl-CoA [cytosol] + H2O [cytosol]
   Genes: HIGD2A

49. (No3) (HMR_2213No3)
   6.6138e-11 prot_B0YJ81 [extracellular] + pmet_HMR_2213 [cytosol] => (2E)-tetracosenoyl-CoA [cytosol] + H2O [cytosol]
   Genes: HACD1

50. (No4) (HMR_2213No4)
   6.6138e-11 prot_Q5VWC8 [extracellular] + pmet_HMR_2213 [cytosol] => (2E)-tetracosenoyl-CoA [cytosol] + H2O [cytosol]
   Genes: HACD4

51. (No5) (HMR_2213No5)
   6.6138e-11 prot_Q6Y1H2 [extracellular] + pmet_HMR_2213 [cytosol] => (2E)-tetracosenoyl-CoA [cytosol] + H2O [cytosol]
   Genes: HACD2

52. (No2) (HMR_2211No2)
   0.00010288 prot_Q9BW60 [extracellular] + pmet_HMR_2211 [cytosol] => 3-oxotetracosanoyl-CoA [cytosol] + CO2 [cytosol] + CoA [cytosol]
   Genes: ELOVL1

53. (No3) (HMR_2211No3)
   0.00010288 prot_Q9GZR5 [extracellular] + pmet_HMR_2211 [cytosol] => 3-oxotetracosanoyl-CoA [cytosol] + CO2 [cytosol] + CoA [cytosol]
   Genes: ELOVL4

54. (No4) (HMR_2211No4)
   0.00010288 prot_Q9HB03 [extracellular] + pmet_HMR_2211 [cytosol] => 3-oxotetracosanoyl-CoA [cytosol] + CO2 [cytosol] + CoA [cytosol]
   Genes: ELOVL3

55. (No5) (HMR_2211No5)
   0.00010288 prot_A1L3X0 [extracellular] + pmet_HMR_2211 [cytosol] => 3-oxotetracosanoyl-CoA [cytosol] + CO2 [cytosol] + CoA [cytosol]
   Genes: ELOVL7

56. (No6) (HMR_2211No6)
   0.00010288 prot_Q9H5J4 [extracellular] + pmet_HMR_2211 [cytosol] => 3-oxotetracosanoyl-CoA [cytosol] + CO2 [cytosol] + CoA [cytosol]
   Genes: ELOVL6

57. (No7) (HMR_2211No7)
   0.00010288 prot_Q9NXB9 [extracellular] + pmet_HMR_2211 [cytosol] => 3-oxotetracosanoyl-CoA [cytosol] + CO2 [cytosol] + CoA [cytosol]
   Genes: ELOVL2

58. (No2) (HMR_2210No2)
   0.0016244 prot_Q5HYJ1 [extracellular] + pmet_HMR_2210 [cytosol] => docosanoyl-CoA [cytosol] + NADP+ [cytosol]
   Genes: TECRL

59. (No2) (HMR_2209No2)
   6.6138e-11 prot_Q9BW72 [extracellular] + pmet_HMR_2209 [cytosol] => (2E)-docosenoyl-CoA [cytosol] + H2O [cytosol]
   Genes: HIGD2A

60. (No3) (HMR_2209No3)
   6.6138e-11 prot_B0YJ81 [extracellular] + pmet_HMR_2209 [cytosol] => (2E)-docosenoyl-CoA [cytosol] + H2O [cytosol]
   Genes: HACD1

61. (No4) (HMR_2209No4)
   6.6138e-11 prot_Q5VWC8 [extracellular] + pmet_HMR_2209 [cytosol] => (2E)-docosenoyl-CoA [cytosol] + H2O [cytosol]
   Genes: HACD4

62. (No5) (HMR_2209No5)
   6.6138e-11 prot_Q6Y1H2 [extracellular] + pmet_HMR_2209 [cytosol] => (2E)-docosenoyl-CoA [cytosol] + H2O [cytosol]
   Genes: HACD2

63. (No2) (HMR_2205No2)
   0.00010288 prot_Q9BW60 [extracellular] + pmet_HMR_2205 [cytosol] => 3-oxodocosanoyl-CoA [cytosol] + CO2 [cytosol] + CoA [cytosol]
   Genes: ELOVL1

64. (No3) (HMR_2205No3)
   0.00010288 prot_Q9GZR5 [extracellular] + pmet_HMR_2205 [cytosol] => 3-oxodocosanoyl-CoA [cytosol] + CO2 [cytosol] + CoA [cytosol]
   Genes: ELOVL4

65. (No4) (HMR_2205No4)
   0.00010288 prot_Q9HB03 [extracellular] + pmet_HMR_2205 [cytosol] => 3-oxodocosanoyl-CoA [cytosol] + CO2 [cytosol] + CoA [cytosol]
   Genes: ELOVL3

66. (No5) (HMR_2205No5)
   0.00010288 prot_A1L3X0 [extracellular] + pmet_HMR_2205 [cytosol] => 3-oxodocosanoyl-CoA [cytosol] + CO2 [cytosol] + CoA [cytosol]
   Genes: ELOVL7

67. (No6) (HMR_2205No6)
   0.00010288 prot_Q9H5J4 [extracellular] + pmet_HMR_2205 [cytosol] => 3-oxodocosanoyl-CoA [cytosol] + CO2 [cytosol] + CoA [cytosol]
   Genes: ELOVL6

68. (No7) (HMR_2205No7)
   0.00010288 prot_Q9NXB9 [extracellular] + pmet_HMR_2205 [cytosol] => 3-oxodocosanoyl-CoA [cytosol] + CO2 [cytosol] + CoA [cytosol]
   Genes: ELOVL2

69. (No2) (HMR_2204No2)
   0.0016244 prot_Q5HYJ1 [extracellular] + pmet_HMR_2204 [cytosol] => eicosanoyl-CoA [cytosol] + NADP+ [cytosol]
   Genes: TECRL

70. (No2) (HMR_2203No2)
   6.6138e-11 prot_Q9BW72 [extracellular] + pmet_HMR_2203 [cytosol] => (2E)-eicosenoyl-CoA [cytosol] + H2O [cytosol]
   Genes: HIGD2A

71. (No3) (HMR_2203No3)
   6.6138e-11 prot_B0YJ81 [extracellular] + pmet_HMR_2203 [cytosol] => (2E)-eicosenoyl-CoA [cytosol] + H2O [cytosol]
   Genes: HACD1

72. (No4) (HMR_2203No4)
   6.6138e-11 prot_Q5VWC8 [extracellular] + pmet_HMR_2203 [cytosol] => (2E)-eicosenoyl-CoA [cytosol] + H2O [cytosol]
   Genes: HACD4

73. (No5) (HMR_2203No5)
   6.6138e-11 prot_Q6Y1H2 [extracellular] + pmet_HMR_2203 [cytosol] => (2E)-eicosenoyl-CoA [cytosol] + H2O [cytosol]
   Genes: HACD2

74. (No2) (HMR_2201No2)
   0.00010288 prot_Q9BW60 [extracellular] + pmet_HMR_2201 [cytosol] => 3-oxoeicosanoyl-CoA [cytosol] + CO2 [cytosol] + CoA [cytosol]
   Genes: ELOVL1

75. (No3) (HMR_2201No3)
   0.00010288 prot_Q9GZR5 [extracellular] + pmet_HMR_2201 [cytosol] => 3-oxoeicosanoyl-CoA [cytosol] + CO2 [cytosol] + CoA [cytosol]
   Genes: ELOVL4

76. (No4) (HMR_2201No4)
   0.00010288 prot_Q9HB03 [extracellular] + pmet_HMR_2201 [cytosol] => 3-oxoeicosanoyl-CoA [cytosol] + CO2 [cytosol] + CoA [cytosol]
   Genes: ELOVL3

77. (No5) (HMR_2201No5)
   0.00010288 prot_A1L3X0 [extracellular] + pmet_HMR_2201 [cytosol] => 3-oxoeicosanoyl-CoA [cytosol] + CO2 [cytosol] + CoA [cytosol]
   Genes: ELOVL7

78. (No6) (HMR_2201No6)
   0.00010288 prot_Q9H5J4 [extracellular] + pmet_HMR_2201 [cytosol] => 3-oxoeicosanoyl-CoA [cytosol] + CO2 [cytosol] + CoA [cytosol]
   Genes: ELOVL6

79. (No7) (HMR_2201No7)
   0.00010288 prot_Q9NXB9 [extracellular] + pmet_HMR_2201 [cytosol] => 3-oxoeicosanoyl-CoA [cytosol] + CO2 [cytosol] + CoA [cytosol]
   Genes: ELOVL2

80. (No2) (HMR_2194No2)
   0.0016244 prot_Q5HYJ1 [extracellular] + pmet_HMR_2194 [cytosol] => NADP+ [cytosol] + stearoyl-CoA [cytosol]
   Genes: TECRL

81. (No2) (HMR_2193No2)
   6.6138e-11 prot_Q9BW72 [extracellular] + pmet_HMR_2193 [cytosol] => (2E)-octadecenoyl-CoA [cytosol] + H2O [cytosol]
   Genes: HIGD2A

82. (No3) (HMR_2193No3)
   6.6138e-11 prot_B0YJ81 [extracellular] + pmet_HMR_2193 [cytosol] => (2E)-octadecenoyl-CoA [cytosol] + H2O [cytosol]
   Genes: HACD1

83. (No4) (HMR_2193No4)
   6.6138e-11 prot_Q5VWC8 [extracellular] + pmet_HMR_2193 [cytosol] => (2E)-octadecenoyl-CoA [cytosol] + H2O [cytosol]
   Genes: HACD4

84. (No5) (HMR_2193No5)
   6.6138e-11 prot_Q6Y1H2 [extracellular] + pmet_HMR_2193 [cytosol] => (2E)-octadecenoyl-CoA [cytosol] + H2O [cytosol]
   Genes: HACD2

85. (No2) (HMR_2190No2)
   0.00010288 prot_Q9BW60 [extracellular] + pmet_HMR_2190 [cytosol] => 3-oxooctadecanoyl-CoA [cytosol] + CO2 [cytosol] + CoA [cytosol]
   Genes: ELOVL1

86. (No3) (HMR_2190No3)
   0.00010288 prot_Q9GZR5 [extracellular] + pmet_HMR_2190 [cytosol] => 3-oxooctadecanoyl-CoA [cytosol] + CO2 [cytosol] + CoA [cytosol]
   Genes: ELOVL4

87. (No4) (HMR_2190No4)
   0.00010288 prot_Q9HB03 [extracellular] + pmet_HMR_2190 [cytosol] => 3-oxooctadecanoyl-CoA [cytosol] + CO2 [cytosol] + CoA [cytosol]
   Genes: ELOVL3

88. (No5) (HMR_2190No5)
   0.00010288 prot_A1L3X0 [extracellular] + pmet_HMR_2190 [cytosol] => 3-oxooctadecanoyl-CoA [cytosol] + CO2 [cytosol] + CoA [cytosol]
   Genes: ELOVL7

89. (No6) (HMR_2190No6)
   0.00010288 prot_Q9H5J4 [extracellular] + pmet_HMR_2190 [cytosol] => 3-oxooctadecanoyl-CoA [cytosol] + CO2 [cytosol] + CoA [cytosol]
   Genes: ELOVL6

90. (No7) (HMR_2190No7)
   0.00010288 prot_Q9NXB9 [extracellular] + pmet_HMR_2190 [cytosol] => 3-oxooctadecanoyl-CoA [cytosol] + CO2 [cytosol] + CoA [cytosol]
   Genes: ELOVL2